Path2Models BMID000000141902: Benzoxazinoid biosynthesis
Organism: Methanococcus aeolicus (strain Nankai-3 / ATCC BAA-1280)
1 reaction and 3 genes.
The model assigns no subsystems; reactions are grouped by the KEGG pathway of their KEGG reaction, so a group may be only a fragment of its pathway. Arrows are two-way because the pipeline did not curate directions.

1. (1S,2R)-1-C-(indol-3-yl)glycerol 3-phosphate D-glyceraldehyde-3-phosphate-lyase, EC 4.1.2.8, 4.2.1.20
   indole + D-glyceraldehyde 3-phosphate <=> (1S,2R)-1-C-(indol-3-yl)glycerol 3-phosphate(2-)  (intracellular)
   Genes: trpA [Maeo_1122] or MetaCyc_GHVZ_1138_MONOMER or MetaCyc_GHVZ_1140_MONOMER